One subsystem of Latilactobacillus_curvatus_ELA204098__testmultiplegenomes.RAST.fbamodel (TheMEMOLab/SalmonMicrobialGenomeAtlas_SMGA), a genome-scale metabolic model of Latilactobacillus curvatus: 8 reactions and 12 genes.
The model file names no subsystems; reactions are grouped by the subsystem or pathway that their identifiers have in BiGG, VMH, KEGG or MetaCyc, so a group may be only a fragment of its pathway.

1. ATP:L-aspartate 4-phosphotransferase, EC 2.7.2.4
   ATP + L-Aspartate <=> ADP + 4-Phospho-L-aspartate  (cytosol_0)
   Genes: Latilactobacillus_curvatus_ELA204098__testmultiplegenomes.RAST.CDS.1757

2. L-Aspartate-4-semialdehyde:NADP+ oxidoreductase (phosphorylating), EC 1.2.1.11
   NADPH + H+ + 4-Phospho-L-aspartate => NADP + Phosphate + L-Aspartate4-semialdehyde  (cytosol_0)
   Genes: Latilactobacillus_curvatus_ELA204098__testmultiplegenomes.RAST.CDS.1749

3. L threonine ammonia lyase 2 oxobutanoate forming, EC 4.3.1.19
   L-Threonine => NH3 + 2-Oxobutyrate  (cytosol_0)
   Genes: Latilactobacillus_curvatus_ELA204098__testmultiplegenomes.RAST.CDS.398

4. 3-Phospho-D-glycerate:NAD+ 2-oxidoreductase, EC 1.1.1.95
   NAD + 3-Phosphoglycerate <=> NADH + H+ + 3-Phosphonooxypyruvate  (cytosol_0)
   Genes: Latilactobacillus_curvatus_ELA204098__testmultiplegenomes.RAST.CDS.1877 or Latilactobacillus_curvatus_ELA204098__testmultiplegenomes.RAST.CDS.146

5. choline dehydrogenase, EC 1.1.1.1
   NAD + Choline <=> NADH + H+ + Betaine aldehyde  (cytosol_0)
   Genes: Latilactobacillus_curvatus_ELA204098__testmultiplegenomes.RAST.CDS.382 or Latilactobacillus_curvatus_ELA204098__testmultiplegenomes.RAST.CDS.284 or Latilactobacillus_curvatus_ELA204098__testmultiplegenomes.RAST.CDS.144

6. L-serine ammonia-lyase, EC 4.2.1.13, 4.3.1.17, 4.3.1.19
   L-Serine => NH3 + Pyruvate  (cytosol_0)
   Genes: (Latilactobacillus_curvatus_ELA204098__testmultiplegenomes.RAST.CDS.992 and Latilactobacillus_curvatus_ELA204098__testmultiplegenomes.RAST.CDS.991) or Latilactobacillus_curvatus_ELA204098__testmultiplegenomes.RAST.CDS.398

7. 5,10-Methylenetetrahydrofolate:glycine hydroxymethyltransferase, EC 2.1.2.1
   H2O + Glycine + 5-10-Methylenetetrahydrofolate <=> L-Serine + Tetrahydrofolate  (cytosol_0)
   Genes: Latilactobacillus_curvatus_ELA204098__testmultiplegenomes.RAST.CDS.599

8. S aminomethyldihydrolipoylprotein 6S tetrahydrofolate aminomethyltransferase ammonia forming, EC 2.1.2.10
   Tetrahydrofolate + S-Aminomethyldihydrolipoylprotein => NH3 + 5-10-Methylenetetrahydrofolate + Dihydrolipolprotein  (cytosol_0)
   Genes: Latilactobacillus_curvatus_ELA204098__testmultiplegenomes.RAST.CDS.582

Genes: Latilactobacillus_curvatus_ELA204098__testmultiplegenomes.RAST.CDS.992, Latilactobacillus_curvatus_ELA204098__testmultiplegenomes.RAST.CDS.991, Latilactobacillus_curvatus_ELA204098__testmultiplegenomes.RAST.CDS.398, Latilactobacillus_curvatus_ELA204098__testmultiplegenomes.RAST.CDS.1757, Latilactobacillus_curvatus_ELA204098__testmultiplegenomes.RAST.CDS.599, Latilactobacillus_curvatus_ELA204098__testmultiplegenomes.RAST.CDS.1749, Latilactobacillus_curvatus_ELA204098__testmultiplegenomes.RAST.CDS.1877, Latilactobacillus_curvatus_ELA204098__testmultiplegenomes.RAST.CDS.146, Latilactobacillus_curvatus_ELA204098__testmultiplegenomes.RAST.CDS.582, Latilactobacillus_curvatus_ELA204098__testmultiplegenomes.RAST.CDS.382, Latilactobacillus_curvatus_ELA204098__testmultiplegenomes.RAST.CDS.284, Latilactobacillus_curvatus_ELA204098__testmultiplegenomes.RAST.CDS.144

Subsystem: Glycine, serine and threonine metabolism